A KEGG organism pathway
Organism: Rhodococcus sp. 008 (Prokaryotes > Bacteria > Actinomycetota > Rhodococcus) (part 5 of 10)
Projected from a reference pathway through KEGG orthologs, so not all of it need apply to this organism.

Reaction sequence 66:
7. 6,7-Dimethyl-8-(D-ribityl)lumazine <=> Riboflavin. 2 6,7-Dimethyl-8-(D-ribityl)lumazine <=> Riboflavin + 5-Amino-6-(1-D-ribitylamino)uracil (R00066, EC 2.5.1.9). Catalysed by riboflavin synthase: AOT96_25260.
8. Riboflavin <=> FMN. ATP + Riboflavin <=> ADP + FMN (R00549, EC 2.7.1.26). Catalysed by riboflavin kinase / FMN adenylyltransferase: AOT96_23575.
9. FMN <=> FAD. ATP + FMN <=> Diphosphate + FAD (R00161, EC 2.7.7.2). Catalysed by riboflavin kinase / FMN adenylyltransferase: AOT96_23575.

Reaction sequence 67 (genes listed for only part of it):
1. L-Leucine <=> 4-Methyl-2-oxopentanoate. L-Leucine + 2-Oxoglutarate <=> 4-Methyl-2-oxopentanoate + L-Glutamate (R01090, EC 2.6.1.42). Catalysed by branched-chain amino acid aminotransferase: AOT96_28050.
2. 4-Methyl-2-oxopentanoate + Enzyme N6-(lipoyl)lysine => [Dihydrolipoyllysine-residue (2-methylpropanoyl)transferase] S-(3-methylbutanoyl)dihydrolipoyllysine. 4-Methyl-2-oxopentanoate + Thiamin diphosphate <=> 3-Methyl-1-hydroxybutyl-ThPP + CO2 (R07601, EC 1.2.4.4). Catalysed by 2-oxoisovalerate dehydrogenase E1 component subunit alpha: AOT96_00160, AOT96_10150; 2-oxoisovalerate dehydrogenase E1 component subunit beta: AOT96_00165, AOT96_10145; 2-oxoisovalerate dehydrogenase E1 component: AOT96_11035. Then: 3-Methyl-1-hydroxybutyl-ThPP + Enzyme N6-(lipoyl)lysine <=> [Dihydrolipoyllysine-residue (2-methylpropanoyl)transferase] S-(3-methylbutanoyl)dihydrolipoyllysine + Thiamin diphosphate (R07602, EC 1.2.4.4). Catalysed by 2-oxoisovalerate dehydrogenase E1 component subunit alpha: AOT96_00160, AOT96_10150; 2-oxoisovalerate dehydrogenase E1 component subunit beta: AOT96_00165, AOT96_10145; 2-oxoisovalerate dehydrogenase E1 component: AOT96_11035.
3. [Dihydrolipoyllysine-residue (2-methylpropanoyl)transferase] S-(3-methylbutanoyl)dihydrolipoyllysine <=> 3-Methylbutanoyl-CoA + Enzyme N6-(dihydrolipoyl)lysine. 3-Methylbutanoyl-CoA + Enzyme N6-(dihydrolipoyl)lysine <=> CoA + [Dihydrolipoyllysine-residue (2-methylpropanoyl)transferase] S-(3-methylbutanoyl)dihydrolipoyllysine (R04097, EC 2.3.1.168). Catalysed by 2-oxoisovalerate dehydrogenase E2 component (dihydrolipoyl transacylase): AOT96_00170, AOT96_10140.
4. Enzyme N6-(dihydrolipoyl)lysine <=> Enzyme N6-(lipoyl)lysine. Reaction R07618 (AOT96_03160, AOT96_05195, AOT96_10135, AOT96_11045, AOT96_18180), as in step 6 of reaction sequence 3.
5. From the product of step 3: 3-Methylbutanoyl-CoA <=> 3-Methylcrotonyl-CoA. 3-Methylbutanoyl-CoA + FAD <=> 3-Methylcrotonyl-CoA + FADH2 (R04095, EC 1.3.8.4, 1.3.8.7). Catalysed by acyl-CoA dehydrogenase: AOT96_01720, AOT96_03475, AOT96_04695, AOT96_05155, AOT96_06235, AOT96_07635, AOT96_11625, AOT96_12810, AOT96_19245, AOT96_21575, AOT96_23455, AOT96_29610, AOT96_31785, AOT96_32060, AOT96_33470, AOT96_33655, AOT96_33945; isovaleryl-CoA dehydrogenase: AOT96_20875.
6. 3-Methylcrotonyl-CoA <=> 3-Methylglutaconyl-CoA. ATP + 3-Methylcrotonyl-CoA + HCO3- <=> ADP + Orthophosphate + 3-Methylglutaconyl-CoA (R04138, EC 6.4.1.4). Catalysed by 3-methylcrotonyl-CoA carboxylase alpha subunit: AOT96_19630; 3-methylcrotonyl-CoA carboxylase beta subunit: AOT96_16580, AOT96_19625.
7. 3-Methylglutaconyl-CoA <=> (S)-3-Hydroxy-3-methylglutaryl-CoA. Reaction R02085. No gene is listed for this step.
8. (S)-3-Hydroxy-3-methylglutaryl-CoA <=> Acetoacetate. (S)-3-Hydroxy-3-methylglutaryl-CoA <=> Acetyl-CoA + Acetoacetate (R01360, EC 4.1.3.4). Catalysed by hydroxymethylglutaryl-CoA lyase: AOT96_12835, AOT96_27485, AOT96_31805.

Reaction sequence 68 (genes listed for only part of it):
1. Chorismate <=> Isochorismate (R01717, EC 5.4.4.2). Catalysed by isochorismate synthase: AOT96_15900, AOT96_23815.
2. Isochorismate <=> 2-Succinyl-5-enolpyruvyl-6-hydroxy-3-cyclohexene-1-carboxylate. Isochorismate + 2-Oxoglutarate <=> 2-Succinyl-5-enolpyruvyl-6-hydroxy-3-cyclohexene-1-carboxylate + CO2 (R08165, EC 2.2.1.9). Catalysed by 2-succinyl-5-enolpyruvyl-6-hydroxy-3-cyclohexene-1-carboxylate synthase: AOT96_18980.
3. 2-Succinyl-5-enolpyruvyl-6-hydroxy-3-cyclohexene-1-carboxylate <=> (1R,6R)-6-Hydroxy-2-succinylcyclohexa-2,4-diene-1-carboxylate. Reaction R08166. No gene is listed for this step.
4. (1R,6R)-6-Hydroxy-2-succinylcyclohexa-2,4-diene-1-carboxylate <=> 2-Succinylbenzoate. 2-Succinylbenzoate + H2O <=> (1R,6R)-6-Hydroxy-2-succinylcyclohexa-2,4-diene-1-carboxylate (R04031, EC 4.2.1.113). Catalysed by o-succinylbenzoate synthase: AOT96_05005, AOT96_15355, AOT96_18960.
5. 2-Succinylbenzoate <=> 2-Succinylbenzoyl-CoA. ATP + 2-Succinylbenzoate + CoA <=> AMP + Diphosphate + 2-Succinylbenzoyl-CoA (R04030, EC 6.2.1.26). Catalysed by o-succinylbenzoate---CoA ligase: AOT96_18895.
6. 2-Succinylbenzoyl-CoA <=> 1,4-Dihydroxy-2-naphthoyl-CoA. 2-Succinylbenzoyl-CoA <=> 1,4-Dihydroxy-2-naphthoyl-CoA + H2O (R07263, EC 4.1.3.36). Catalysed by naphthoate synthase: AOT96_18950.
7. 1,4-Dihydroxy-2-naphthoyl-CoA <=> 1,4-Dihydroxy-2-naphthoate. 1,4-Dihydroxy-2-naphthoyl-CoA + H2O <=> 1,4-Dihydroxy-2-naphthoate + CoA (R07262, EC 3.1.2.28). Catalysed by 1,4-dihydroxy-2-naphthoyl-CoA hydrolase: AOT96_25715.
8. 1,4-Dihydroxy-2-naphthoate + all-trans-Polyprenyl diphosphate <=> Demethylmenaquinol. all-trans-Polyprenyl diphosphate + 1,4-Dihydroxy-2-naphthoate <=> Demethylmenaquinol + Diphosphate + CO2 (R10757, EC 2.5.1.74). Catalysed by 1,4-dihydroxy-2-naphthoate polyprenyltransferase: AOT96_18875.
9. Demethylmenaquinol <=> Menaquinol. Demethylmenaquinol + S-Adenosyl-L-methionine <=> Menaquinol + S-Adenosyl-L-homocysteine (R09736, EC 2.1.1.163). Catalysed by demethylmenaquinone methyltransferase / 2-methoxy-6-polyprenyl-1,4-benzoquinol methylase: AOT96_18995.

Reaction sequence 69 (genes listed for only part of it):
1. D-Glyceraldehyde 3-phosphate + Pyruvate <=> 1-Deoxy-D-xylulose 5-phosphate. Pyruvate + D-Glyceraldehyde 3-phosphate <=> 1-Deoxy-D-xylulose 5-phosphate + CO2 (R05636, EC 2.2.1.7). Catalysed by 1-deoxy-D-xylulose-5-phosphate synthase: AOT96_24500.
2. 1-Deoxy-D-xylulose 5-phosphate <=> 2-C-Methyl-D-erythritol 4-phosphate. 2-C-Methyl-D-erythritol 4-phosphate + NADP+ <=> 1-Deoxy-D-xylulose 5-phosphate + NADPH + H+ (R05688, EC 1.1.1.267). Catalysed by 1-deoxy-D-xylulose-5-phosphate reductoisomerase: AOT96_23150.
3. 2-C-Methyl-D-erythritol 4-phosphate <=> 4-(Cytidine 5'-diphospho)-2-C-methyl-D-erythritol. 2-C-Methyl-D-erythritol 4-phosphate + CTP <=> 4-(Cytidine 5'-diphospho)-2-C-methyl-D-erythritol + Diphosphate (R05633, EC 2.7.7.60). Catalysed by 2-C-methyl-D-erythritol 4-phosphate cytidylyltransferase: AOT96_14210.
4. 4-(Cytidine 5'-diphospho)-2-C-methyl-D-erythritol <=> 2-Phospho-4-(cytidine 5'-diphospho)-2-C-methyl-D-erythritol. 4-(Cytidine 5'-diphospho)-2-C-methyl-D-erythritol + ATP <=> 2-Phospho-4-(cytidine 5'-diphospho)-2-C-methyl-D-erythritol + ADP (R05634, EC 2.7.1.148). Catalysed by 4-diphosphocytidyl-2-C-methyl-D-erythritol kinase: AOT96_01965.
5. 2-Phospho-4-(cytidine 5'-diphospho)-2-C-methyl-D-erythritol <=> 2-C-Methyl-D-erythritol 2,4-cyclodiphosphate. 2-Phospho-4-(cytidine 5'-diphospho)-2-C-methyl-D-erythritol <=> 2-C-Methyl-D-erythritol 2,4-cyclodiphosphate + CMP (R05637, EC 4.6.1.12). Catalysed by 2-C-methyl-D-erythritol 2,4-cyclodiphosphate synthase: AOT96_14215.
6. 2-C-Methyl-D-erythritol 2,4-cyclodiphosphate <=> 1-Hydroxy-2-methyl-2-butenyl 4-diphosphate. 2-C-Methyl-D-erythritol 2,4-cyclodiphosphate + 2 Reduced ferredoxin <=> 1-Hydroxy-2-methyl-2-butenyl 4-diphosphate + H2O + 2 Oxidized ferredoxin (R08689, EC 1.17.7.1). Catalysed by (E)-4-hydroxy-3-methylbut-2-enyl-diphosphate synthase: AOT96_23160. Alternatively: 1-Hydroxy-2-methyl-2-butenyl 4-diphosphate + H2O + Oxidized flavodoxin <=> 2-C-Methyl-D-erythritol 2,4-cyclodiphosphate + Reduced flavodoxin (R10859, EC 1.17.7.3). Catalysed by (E)-4-hydroxy-3-methylbut-2-enyl-diphosphate synthase: AOT96_23160.
7. 1-Hydroxy-2-methyl-2-butenyl 4-diphosphate <=> Isopentenyl diphosphate. 1-Hydroxy-2-methyl-2-butenyl 4-diphosphate + 2 Reduced ferredoxin + 2 H+ <=> Isopentenyl diphosphate + 2 Oxidized ferredoxin + H2O (R05884, EC 1.17.7.4). Catalysed by 4-hydroxy-3-methylbut-2-en-1-yl diphosphate reductase: AOT96_01330.
8. Isopentenyl diphosphate <=> Dimethylallyl diphosphate. Reaction R01123. No gene is listed for this step.

Reaction sequence 70 (genes listed for only part of it):
1. L-Lysine <=> 5-Aminopentanamide. L-Lysine + Oxygen <=> 5-Aminopentanamide + CO2 + H2O (R00449, EC 1.13.12.2). Catalysed by lysine 2-monooxygenase: AOT96_13615.
2. 5-Aminopentanamide <=> 5-Aminopentanoate. 5-Aminopentanamide + H2O <=> 5-Aminopentanoate + Ammonia (R02273, EC 3.5.1.30). Catalysed by 5-aminopentanamidase: AOT96_13610.
3. 5-Aminopentanoate <=> 5-Oxopentanoate. 5-Aminopentanoate + 2-Oxoglutarate <=> 5-Oxopentanoate + L-Glutamate (R02274, EC 2.6.1.48). Catalysed by 4-aminobutyrate aminotransferase / (S)-3-amino-2-methylpropionate transaminase / 5-aminovalerate transaminase: AOT96_06790, AOT96_08010, AOT96_13630.
4. 5-Oxopentanoate <=> Glutarate. 5-Oxopentanoate + NAD+ + H2O <=> Glutarate + NADH + H+ (R02401, EC 1.2.1.20). Catalysed by succinate-semialdehyde dehydrogenase / glutarate-semialdehyde dehydrogenase: AOT96_02380, AOT96_06155, AOT96_06785, AOT96_11010, AOT96_13635.
5. Glutarate + 2-Oxoglutarate <=> (S)-2-Hydroxyglutarate + Succinate. Reaction R12216. No gene is listed for this step.
6. (S)-2-Hydroxyglutarate <=> 2-Oxoglutarate. Reaction R12217. No gene is listed for this step.
7. From the product of step 4: Glutarate <=> Glutaryl-CoA. Reaction R13035. No gene is listed for this step.
8. Glutaryl-CoA <=> Crotonoyl-CoA. Glutaryl-CoA + Electron-transferring flavoprotein <=> Crotonoyl-CoA + Reduced electron-transferring flavoprotein + CO2 (R02488, EC 1.3.8.6). Catalysed by glutaryl-CoA dehydrogenase: AOT96_04450.
9. Crotonoyl-CoA <=> (S)-3-Hydroxybutanoyl-CoA. Reaction R03026 (AOT96_22550, AOT96_30235, AOT96_12425, AOT96_12625), as in step 26 of reaction sequence 2.
10. (S)-3-Hydroxybutanoyl-CoA <=> Acetoacetyl-CoA. Reaction R01975 (AOT96_12625), as in step 27 of reaction sequence 2.
11. Acetoacetyl-CoA <=> Acetyl-CoA. Reaction R00238 (AOT96_01500, AOT96_01945, AOT96_02680, AOT96_02685, AOT96_05520, AOT96_05955, AOT96_06070, AOT96_06575, AOT96_07600, AOT96_08620, AOT96_11620, AOT96_12620, AOT96_12720, AOT96_14830, AOT96_15005, AOT96_15030, AOT96_15930, AOT96_16415, AOT96_29935, AOT96_30825, AOT96_31975, AOT96_33330, AOT96_33415, AOT96_33960, AOT96_05510, AOT96_06000, AOT96_08365, AOT96_10660, AOT96_11300, AOT96_17605, AOT96_24535, AOT96_30840, AOT96_33930), as in step 28 of reaction sequence 2.

Reaction sequence 71 (genes listed for only part of it):
1. L-Tryptophan <=> L-Formylkynurenine. L-Tryptophan + Oxygen <=> L-Formylkynurenine (R00678, EC 1.13.11.11). Catalysed by tryptophan 2,3-dioxygenase: AOT96_15340.
2. L-Formylkynurenine <=> L-Kynurenine. L-Formylkynurenine + H2O <=> Formate + L-Kynurenine (R01959, EC 3.5.1.9). Catalysed by arylformamidase: AOT96_07520.
3. L-Kynurenine <=> 3-Hydroxy-L-kynurenine. Reaction R01960. No gene is listed for this step.
4. 3-Hydroxy-L-kynurenine <=> 3-Hydroxyanthranilate. 3-Hydroxy-L-kynurenine + H2O <=> 3-Hydroxyanthranilate + L-Alanine (R02668, EC 3.7.1.3). Catalysed by kynureninase: AOT96_07515.
5. 3-Hydroxyanthranilate <=> 2-Amino-3-carboxymuconate semialdehyde. 3-Hydroxyanthranilate + Oxygen <=> 2-Amino-3-carboxymuconate semialdehyde (R02665, EC 1.13.11.6). Catalysed by 3-hydroxyanthranilate 3,4-dioxygenase: AOT96_13025.
6. 2-Amino-3-carboxymuconate semialdehyde <=> Quinolinate. Quinolinate + H2O <=> 2-Amino-3-carboxymuconate semialdehyde (R04293). Non-enzymatic.
7. Quinolinate <=> Nicotinate D-ribonucleotide. Reaction R03348 (AOT96_27390), as in step 3 of reaction sequence 32.
8. Nicotinate D-ribonucleotide <=> Deamino-NAD+. Reaction R03005 (AOT96_29245), as in step 4 of reaction sequence 32.
9. Deamino-NAD+ <=> NAD+. Reaction R00189 (AOT96_22445, AOT96_32670), as in step 5 of reaction sequence 32.

Reaction sequence 72:
1. Chorismate <=> Anthranilate. Chorismate + Ammonia <=> Anthranilate + Pyruvate + H2O (R00985, EC 4.1.3.27). Catalysed by anthranilate synthase component I: AOT96_26890. Alternatively: Chorismate + L-Glutamine <=> Anthranilate + Pyruvate + L-Glutamate (R00986, EC 4.1.3.27). Catalysed by anthranilate synthase component I: AOT96_26890.
2. Anthranilate <=> N-(5-Phospho-D-ribosyl)anthranilate. N-(5-Phospho-D-ribosyl)anthranilate + Diphosphate <=> Anthranilate + 5-Phospho-alpha-D-ribose 1-diphosphate (R01073, EC 2.4.2.18). Catalysed by anthranilate phosphoribosyltransferase: AOT96_27950.
3. N-(5-Phospho-D-ribosyl)anthranilate <=> 1-(2-Carboxyphenylamino)-1-deoxy-D-ribulose 5-phosphate (R03509, EC 5.3.1.24). Catalysed by phosphoribosylanthranilate isomerase: AOT96_04415; phosphoribosyl isomerase A: AOT96_27150.
4. 1-(2-Carboxyphenylamino)-1-deoxy-D-ribulose 5-phosphate <=> Indoleglycerol phosphate. 1-(2-Carboxyphenylamino)-1-deoxy-D-ribulose 5-phosphate <=> Indoleglycerol phosphate + CO2 + H2O (R03508, EC 4.1.1.48). Catalysed by indole-3-glycerol phosphate synthase: AOT96_26880.
5. Indoleglycerol phosphate <=> L-Tryptophan. L-Serine + Indoleglycerol phosphate <=> L-Tryptophan + D-Glyceraldehyde 3-phosphate + H2O (R02722, EC 4.2.1.20). Catalysed by tryptophan synthase alpha chain: AOT96_26870; tryptophan synthase beta chain: AOT96_26875; tryptophan synthase beta chain: AOT96_14705.

Reaction sequence 73:
1. L-Glutamine <=> Carbamoyl phosphate. 2 ATP + L-Glutamine + HCO3- + H2O <=> 2 ADP + Orthophosphate + L-Glutamate + Carbamoyl phosphate (R00575, EC 6.3.5.5). Catalysed by carbamoyl-phosphate synthase large subunit: carB (AOT96_25170); carbamoyl-phosphate synthase small subunit: AOT96_25165.
2. Carbamoyl phosphate <=> N-Carbamoyl-L-aspartate. Carbamoyl phosphate + L-Aspartate <=> Orthophosphate + N-Carbamoyl-L-aspartate (R01397, EC 2.1.3.2). Catalysed by aspartate carbamoyltransferase catalytic subunit: AOT96_25150.
3. N-Carbamoyl-L-aspartate <=> (S)-Dihydroorotate. (S)-Dihydroorotate + H2O <=> N-Carbamoyl-L-aspartate (R01993, EC 3.5.2.3). Catalysed by dihydroorotase: pyrC (AOT96_25155).
4. (S)-Dihydroorotate <=> Orotate. (S)-Dihydroorotate + Quinone <=> Orotate + Hydroquinone (R01868, EC 1.3.5.2). Catalysed by dihydroorotate dehydrogenase: AOT96_26200.
5. Orotate + 5-Phospho-alpha-D-ribose 1-diphosphate <=> Orotidine 5'-phosphate. Orotidine 5'-phosphate + Diphosphate <=> Orotate + 5-Phospho-alpha-D-ribose 1-diphosphate (R01870, EC 2.4.2.10). Catalysed by orotate phosphoribosyltransferase: AOT96_17475.
6. Orotidine 5'-phosphate <=> UMP. Orotidine 5'-phosphate <=> UMP + CO2 (R00965, EC 4.1.1.23). Catalysed by orotidine-5'-phosphate decarboxylase: AOT96_25175.

Reaction sequence 74 (genes listed for only part of it):
1. L-Tryptophan <=> L-Formylkynurenine. Reaction R00678 (AOT96_15340), as in step 1 of reaction sequence 71.
2. L-Formylkynurenine <=> L-Kynurenine. Reaction R01959 (AOT96_07520), as in step 2 of reaction sequence 71.
3. L-Kynurenine <=> 3-Hydroxy-L-kynurenine. Reaction R01960. No gene is listed for this step.
4. 3-Hydroxy-L-kynurenine <=> 3-Hydroxyanthranilate. Reaction R02668 (AOT96_07515), as in step 4 of reaction sequence 71.
5. 3-Hydroxyanthranilate <=> 2-Amino-3-carboxymuconate semialdehyde. Reaction R02665 (AOT96_13025), as in step 5 of reaction sequence 71.
6. 2-Amino-3-carboxymuconate semialdehyde <=> 2-Aminomuconate semialdehyde. 2-Amino-3-carboxymuconate semialdehyde <=> 2-Aminomuconate semialdehyde + CO2 (R04323, EC 4.1.1.45). Catalysed by aminocarboxymuconate-semialdehyde decarboxylase: AOT96_13030.
7. 2-Aminomuconate semialdehyde <=> 2-Aminomuconate. 2-Aminomuconate semialdehyde + NAD+ + H2O <=> 2-Aminomuconate + H+ + NADH (R03889, EC 1.2.1.32). Catalysed by aminomuconate-semialdehyde/2-hydroxymuconate-6-semialdehyde dehydrogenase: AOT96_13010.

Reaction sequence 75:
1. 5-Amino-6-(1-D-ribitylamino)uracil <=> 5-Amino-5-(4-hydroxybenzyl)-6-(D-ribitylimino)-5,6-dihydrouracil. 5-Amino-6-(1-D-ribitylamino)uracil + L-Tyrosine + S-Adenosyl-L-methionine <=> 5-Amino-5-(4-hydroxybenzyl)-6-(D-ribitylimino)-5,6-dihydrouracil + Iminoglycine + L-Methionine + 5'-Deoxyadenosine (R12161, EC 2.5.1.147). Catalysed by FO synthase: fbiC (AOT96_01090).
2. 5-Amino-5-(4-hydroxybenzyl)-6-(D-ribitylimino)-5,6-dihydrouracil <=> 7,8-Didemethyl-8-hydroxy-5-deazariboflavin. 5-Amino-5-(4-hydroxybenzyl)-6-(D-ribitylimino)-5,6-dihydrouracil + S-Adenosyl-L-methionine <=> 7,8-Didemethyl-8-hydroxy-5-deazariboflavin + Ammonia + L-Methionine + 5'-Deoxyadenosine (R12162, EC 4.3.1.32). Catalysed by FO synthase: fbiC.
3. New starting compound: (2S)-2-Phospholactate <=> (2S)-Lactyl-2-diphospho-5'-guanosine. (2S)-2-Phospholactate + GTP <=> (2S)-Lactyl-2-diphospho-5'-guanosine + Diphosphate (R09397, EC 2.7.7.68). Catalysed by 2-phospho-L-lactate/phosphoenolpyruvate guanylyltransferase: AOT96_22805.
4. (2S)-Lactyl-2-diphospho-5'-guanosine + 7,8-Didemethyl-8-hydroxy-5-deazariboflavin <=> Coenzyme F420-0. 7,8-Didemethyl-8-hydroxy-5-deazariboflavin + (2S)-Lactyl-2-diphospho-5'-guanosine <=> Coenzyme F420-0 + GMP (R09398, EC 2.7.8.28). Catalysed by LPPG:FO 2-phospho-L-lactate transferase: AOT96_21130.
5. Coenzyme F420-0 <=> Coenzyme F420-1. Coenzyme F420-0 + GTP + L-Glutamate <=> Coenzyme F420-1 + GDP + Orthophosphate (R09399, EC 6.3.2.31). Catalysed by dehydro coenzyme F420 reductase / coenzyme F420-0:L-glutamate ligase / coenzyme F420-1:gamma-L-glutamate ligase: AOT96_21125.
6. Coenzyme F420-1 <=> Coenzyme F420. Coenzyme F420-1 + GTP + L-Glutamate <=> Coenzyme F420 + GDP + Orthophosphate (R09400, EC 6.3.2.34). Catalysed by dehydro coenzyme F420 reductase / coenzyme F420-0:L-glutamate ligase / coenzyme F420-1:gamma-L-glutamate ligase: AOT96_21125.

Reaction sequence 76 (genes listed for only part of it):
1. p-Xylene <=> 4-Methylbenzyl alcohol. Reaction R05288. No gene is listed for this step.
2. 4-Methylbenzyl alcohol <=> p-Tolualdehyde. 4-Methylbenzyl alcohol + NAD+ <=> p-Tolualdehyde + NADH + H+ (R05282, EC 1.1.1.90). Catalysed by aryl-alcohol dehydrogenase: AOT96_04135, AOT96_32045.
3. p-Tolualdehyde <=> Toluate. p-Tolualdehyde + NADP+ + H2O <=> Toluate + NADPH + H+ (R05289, EC 1.2.1.28). Catalysed by benzaldehyde dehydrogenase (NAD): AOT96_07320, AOT96_08135.
4. New starting compound: o-Xylene <=> 2-Methylbenzyl alcohol. Reaction R05442. No gene is listed for this step.
5. 2-Methylbenzyl alcohol <=> 2-Methylbenzaldehyde. 2-Methylbenzyl alcohol + NAD+ <=> 2-Methylbenzaldehyde + NADH + H+ (R05348, EC 1.1.1.90). Catalysed by aryl-alcohol dehydrogenase: AOT96_04135, AOT96_32045.
6. 2-Methylbenzaldehyde <=> o-Toluate. 2-Methylbenzaldehyde + NADP+ + H2O <=> o-Toluate + NADPH + H+ (R05663, EC 1.2.1.28). Catalysed by benzaldehyde dehydrogenase (NAD): AOT96_07320, AOT96_08135.
7. New starting compound: m-Xylene <=> 3-Methylbenzyl alcohol. Reaction R05443. No gene is listed for this step.
8. 3-Methylbenzyl alcohol <=> 3-Methylbenzaldehyde. 3-Methylbenzyl alcohol + NAD+ <=> 3-Methylbenzaldehyde + NADH + H+ (R05347, EC 1.1.1.90). Catalysed by aryl-alcohol dehydrogenase: AOT96_04135, AOT96_32045.
9. 3-Methylbenzaldehyde <=> m-Methylbenzoate. 3-Methylbenzaldehyde + NADP+ + H2O <=> m-Methylbenzoate + NADPH + H+ (R05664, EC 1.2.1.28). Catalysed by benzaldehyde dehydrogenase (NAD): AOT96_07320, AOT96_08135.

Reaction sequence 77:
1. Very-long-chain acyl-CoA <=> Very-long-chain alpha-carboxyacyl-CoA. ATP + Very-long-chain acyl-CoA + HCO3- <=> ADP + Orthophosphate + Very-long-chain alpha-carboxyacyl-CoA (R13256, EC 6.4.1.-). Catalysed by acetyl-CoA/propionyl-CoA/long-chain acyl-CoA carboxylase, biotin carboxylase, biotin carboxyl carrier protein: AOT96_16575, AOT96_20970; long-chain acyl-CoA carboxylase carboxyl transferase subunit: AOT96_11695; propionyl-CoA/long-chain acyl-CoA carboxylase carboxyl transferase subunit: AOT96_21020.
2. New starting compound: Meromycolic acid <=> Meromycoloyl-[acp Pks13]. ATP + Meromycolic acid + Acyl-carrier protein <=> AMP + Diphosphate + Meromycoloyl-[acp Pks13] (R13274, EC 6.2.1.-). Catalysed by fatty acyl-AMP ligase FadD32: AOT96_11685.
3. Meromycoloyl-[acp Pks13] + Very-long-chain alpha-carboxyacyl-CoA + alpha,alpha-Trehalose <=> Trehalose mycolic-beta-ketoester. Meromycoloyl-[acp] + Very-long-chain alpha-carboxyacyl-CoA + alpha,alpha-Trehalose <=> Trehalose mycolic-beta-ketoester + CoA + CO2 + Acyl-carrier protein (R13275). Catalysed by polyketide synthase 13: AOT96_11690.
4. Trehalose mycolic-beta-ketoester <=> Trehalose monomycolate. Trehalose monomycolate + NADP+ <=> Trehalose mycolic-beta-ketoester + NADPH + H+ (R13276). Catalysed by mycolic acid reductase: AOT96_29740.
5. Trehalose monomycolate <=> Trehalose dimycolate. 2 Trehalose monomycolate <=> alpha,alpha-Trehalose + Trehalose dimycolate (R13277, EC 2.3.1.122). Catalysed by diacylglycerol O-acyltransferase / trehalose O-mycolyltransferase / mycolyltransferase Ag85: AOT96_07295, AOT96_11660, AOT96_28215.
6. From the product of step 4: Trehalose monomycolate <=> mAGP. Trehalose monomycolate + AGP <=> alpha,alpha-Trehalose + mAGP (R13278, EC 2.3.1.-). Catalysed by diacylglycerol O-acyltransferase / trehalose O-mycolyltransferase / mycolyltransferase Ag85: AOT96_07295, AOT96_11660, AOT96_28215.
7. From the product of step 4: Trehalose monomycolate + D-Glucose <=> Glucose monomycolate. Trehalose monomycolate + D-Glucose <=> alpha,alpha-Trehalose + Glucose monomycolate (R13280, EC 2.3.1.-). Catalysed by diacylglycerol O-acyltransferase / trehalose O-mycolyltransferase / mycolyltransferase Ag85: AOT96_07295, AOT96_11660, AOT96_28215.

Reaction sequence 78 (genes listed for only part of it):
1. D-Glucose 1-phosphate <=> ADP-glucose. Reaction R00948 (AOT96_00980), as in step 3 of reaction sequence 47.
2. ADP-glucose <=> Amylose. Reaction R02421. No gene is listed for this step.
3. Amylose <=> Starch. Reaction R02110 (AOT96_29915, AOT96_22585), as in step 5 of reaction sequence 47.
4. Starch <=> Maltodextrin. Starch + n H2O <=> (n+1) Maltodextrin (R11261, EC 3.2.1.68). Catalysed by isoamylase: AOT96_22535, AOT96_27520.
5. Maltodextrin <=> 1-alpha-D-[(1->4)-alpha-D-Glucosyl](n-1)-alpha-D-glucopyranoside (R01824, EC 5.4.99.15). Catalysed by (1->4)-alpha-D-glucan 1-alpha-D-glucosylmutase: AOT96_27525.
6. 1-alpha-D-[(1->4)-alpha-D-Glucosyl](n-1)-alpha-D-glucopyranoside <=> alpha,alpha-Trehalose. 1-alpha-D-[(1->4)-alpha-D-Glucosyl](n-1)-alpha-D-glucopyranoside + H2O <=> alpha,alpha-Trehalose + Maltodextrin (R11256, EC 3.2.1.141). Catalysed by maltooligosyltrehalose trehalohydrolase: AOT96_27610.

Reaction sequence 79 (genes listed for only part of it):
1. Sulfur-carrier protein <=> Adenylyl-[sulfur-carrier protein]. Reaction R07459. No gene is listed for this step.
2. Adenylyl-[sulfur-carrier protein] <=> Thiocarboxy-[sulfur-carrier protein]. Reaction R07461. No gene is listed for this step.
3. New starting compound: Glycine <=> Iminoglycine. Glycine + Oxygen <=> Iminoglycine + Hydrogen peroxide (R07463, EC 1.4.3.19). Catalysed by glycine oxidase: AOT96_17895.
4. 1-Deoxy-D-xylulose 5-phosphate + Iminoglycine + Thiocarboxy-[sulfur-carrier protein] <=> 2-[(2R,5Z)-2-Carboxy-4-methylthiazol-5(2H)-ylidene]ethyl phosphate. 1-Deoxy-D-xylulose 5-phosphate + Iminoglycine + Thiocarboxy-[sulfur-carrier protein] <=> 2-[(2R,5Z)-2-Carboxy-4-methylthiazol-5(2H)-ylidene]ethyl phosphate + Sulfur-carrier protein + 2 H2O (R10247, EC 2.8.1.10). Catalysed by thiazole synthase: thiG (AOT96_17905).
5. 2-[(2R,5Z)-2-Carboxy-4-methylthiazol-5(2H)-ylidene]ethyl phosphate <=> 2-(2-Carboxy-4-methylthiazol-5-yl)ethyl phosphate. Reaction R09977. No gene is listed for this step.
6. New starting compound: Aminoimidazole ribotide <=> 4-Amino-2-methyl-5-(phosphooxymethyl)pyrimidine. Reaction R03472. No gene is listed for this step.
7. 4-Amino-2-methyl-5-(phosphooxymethyl)pyrimidine <=> 4-Amino-5-hydroxymethyl-2-methylpyrimidine diphosphate. Reaction R04509 (AOT96_17930), as in step 3 of reaction sequence 49.
8. 4-Amino-5-hydroxymethyl-2-methylpyrimidine diphosphate + 2-(2-Carboxy-4-methylthiazol-5-yl)ethyl phosphate <=> Thiamin monophosphate. 4-Amino-5-hydroxymethyl-2-methylpyrimidine diphosphate + 2-(2-Carboxy-4-methylthiazol-5-yl)ethyl phosphate <=> Thiamin monophosphate + Diphosphate + CO2 (R10712, EC 2.5.1.3). Catalysed by thiamine-phosphate pyrophosphorylase: AOT96_17890.
9. Thiamin monophosphate <=> Thiamin diphosphate. ATP + Thiamin monophosphate <=> ADP + Thiamin diphosphate (R00617, EC 2.7.4.16). Catalysed by thiamine-monophosphate kinase: AOT96_22830.

Reaction sequence 80 (genes listed for only part of it):
1. L-Tyrosine <=> 3-(4-Hydroxyphenyl)pyruvate. L-Tyrosine + 2-Oxoglutarate <=> 3-(4-Hydroxyphenyl)pyruvate + L-Glutamate (R00734, EC 2.6.1.1, 2.6.1.9). Catalysed by aspartate aminotransferase: AOT96_12105; histidinol-phosphate aminotransferase: AOT96_05655, AOT96_12135, AOT96_27175, AOT96_28350.
2. 3-(4-Hydroxyphenyl)pyruvate <=> Homogentisate. 3-(4-Hydroxyphenyl)pyruvate + Oxygen <=> Homogentisate + CO2 (R02521, EC 1.13.11.27). Catalysed by 4-hydroxyphenylpyruvate dioxygenase: AOT96_05330.
3. Homogentisate <=> 4-Maleylacetoacetate. Homogentisate + Oxygen <=> 4-Maleylacetoacetate (R02519, EC 1.13.11.5). Catalysed by homogentisate 1,2-dioxygenase: AOT96_03785.
4. 4-Maleylacetoacetate <=> 4-Fumarylacetoacetate. Reaction R03181. No gene is listed for this step.
5. 4-Fumarylacetoacetate <=> Acetoacetate + Fumarate. Acetoacetate + Fumarate <=> 4-Fumarylacetoacetate + H2O (R01364, EC 3.7.1.2). Catalysed by fumarylacetoacetase: AOT96_03795.

Reaction sequence 81 (genes listed for only part of it):
1. L-Valine <=> 3-Methyl-2-oxobutanoic acid. Reaction R01214 (AOT96_28050), as in step 5 of reaction sequence 8.
2. 3-Methyl-2-oxobutanoic acid <=> 2-Dehydropantoate. 5,10-Methylenetetrahydrofolate + 3-Methyl-2-oxobutanoic acid + H2O <=> Tetrahydrofolate + 2-Dehydropantoate (R01226, EC 2.1.2.11). Catalysed by 3-methyl-2-oxobutanoate hydroxymethyltransferase: AOT96_28295.
3. 2-Dehydropantoate <=> (R)-Pantoate. Reaction R02472. No gene is listed for this step.
4. New starting compound: L-Aspartate <=> beta-Alanine. L-Aspartate <=> beta-Alanine + CO2 (R00489, EC 4.1.1.11, 4.1.1.15). Catalysed by aspartate 1-decarboxylase: AOT96_13945; glutamate decarboxylase: AOT96_27680.
5. (R)-Pantoate + beta-Alanine <=> Pantothenate. ATP + (R)-Pantoate + beta-Alanine <=> AMP + Diphosphate + Pantothenate (R02473, EC 6.3.2.1). Catalysed by pantoate--beta-alanine ligase: AOT96_13940.

Reaction sequence 82 (genes listed for only part of it):
1. Acetyl-CoA <=> Acetoacetyl-CoA. Reaction R00238 (AOT96_01500, AOT96_01945, AOT96_02680, AOT96_02685, AOT96_05520, AOT96_05955, AOT96_06070, AOT96_06575, AOT96_07600, AOT96_08620, AOT96_11620, AOT96_12620, AOT96_12720, AOT96_14830, AOT96_15005, AOT96_15030, AOT96_15930, AOT96_16415, AOT96_29935, AOT96_30825, AOT96_31975, AOT96_33330, AOT96_33415, AOT96_33960, AOT96_05510, AOT96_06000, AOT96_08365, AOT96_10660, AOT96_11300, AOT96_17605, AOT96_24535, AOT96_30840, AOT96_33930), as in step 28 of reaction sequence 2.
2. Acetoacetyl-CoA + Acetyl-CoA <=> (S)-3-Hydroxy-3-methylglutaryl-CoA. (S)-3-Hydroxy-3-methylglutaryl-CoA + CoA <=> Acetyl-CoA + H2O + Acetoacetyl-CoA (R01978, EC 2.3.3.10). Catalysed by hydroxymethylglutaryl-CoA synthase: AOT96_33410.
3. (S)-3-Hydroxy-3-methylglutaryl-CoA <=> Acetoacetate + Acetyl-CoA. Reaction R01360 (AOT96_12835, AOT96_27485, AOT96_31805), as in step 8 of reaction sequence 67.
4. Acetoacetate <=> (R)-3-Hydroxybutanoate. (R)-3-Hydroxybutanoate + NAD+ <=> Acetoacetate + NADH + H+ (R01361, EC 1.1.1.30). Catalysed by 3-hydroxybutyrate dehydrogenase: AOT96_20820.
5. From the product of step 3: Acetoacetate <=> Acetone. Reaction R01366. No gene is listed for this step.

Reaction sequence 83 (genes listed for only part of it):
1. GTP <=> (8S)-3',8-Cyclo-7,8-dihydroguanosine 5'-triphosphate. GTP + S-Adenosyl-L-methionine + Reduced acceptor <=> (8S)-3',8-Cyclo-7,8-dihydroguanosine 5'-triphosphate + 5'-Deoxyadenosine + L-Methionine + Acceptor (R09394, EC 4.1.99.22). Catalysed by GTP 3',8-cyclase: AOT96_22430.
2. (8S)-3',8-Cyclo-7,8-dihydroguanosine 5'-triphosphate <=> Precursor Z. (8S)-3',8-Cyclo-7,8-dihydroguanosine 5'-triphosphate + H2O <=> Precursor Z + Diphosphate (R11372, EC 4.6.1.17). Catalysed by cyclic pyranopterin monophosphate synthase: AOT96_22420.
3. Precursor Z <=> Molybdopterin. Precursor Z + 2 Thiocarboxy-[sulfur-carrier protein] <=> Molybdopterin + 2 Sulfur-carrier protein (R09395, EC 2.8.1.12). Catalysed by molybdopterin synthase catalytic subunit: AOT96_22415.
4. Molybdopterin <=> Adenylated molybdopterin. Reaction R09726. No gene is listed for this step.
5. Adenylated molybdopterin <=> Molybdoenzyme molybdenum cofactor. Adenylated molybdopterin + Molybdate <=> Molybdoenzyme molybdenum cofactor + AMP + H2O (R09735, EC 2.10.1.1). Catalysed by molybdopterin molybdotransferase: AOT96_02155, AOT96_22425.

Reaction sequence 84 (genes listed for only part of it):
1. L-Glutamate + L-Cysteine <=> gamma-L-Glutamyl-L-cysteine. ATP + L-Glutamate + L-Cysteine <=> ADP + Orthophosphate + gamma-L-Glutamyl-L-cysteine (R00894, EC 6.3.2.2). Catalysed by glutamate---cysteine ligase: AOT96_01805; glutamate---cysteine ligase / carboxylate-amine ligase: AOT96_09045, AOT96_16190, AOT96_17970.
2. New starting compound: L-Histidine <=> Hercynine. L-Histidine + 3 S-Adenosyl-L-methionine + H+ <=> Hercynine + 3 S-Adenosyl-L-homocysteine (R01169, EC 2.1.1.44). Catalysed by L-histidine Nalpha-methyltransferase: AOT96_01790.
3. gamma-L-Glutamyl-L-cysteine + Hercynine <=> gamma-L-Glutamyl-S-(hercyn-2-yl)-L-cysteine S-oxide. Hercynine + gamma-L-Glutamyl-L-cysteine + Oxygen <=> gamma-L-Glutamyl-S-(hercyn-2-yl)-L-cysteine S-oxide + H2O (R11013, EC 1.14.99.50). Catalysed by gamma-glutamyl hercynylcysteine S-oxide synthase: AOT96_01800.
4. gamma-L-Glutamyl-S-(hercyn-2-yl)-L-cysteine S-oxide <=> S-(Hercyn-2-yl)-L-cysteine S-oxide. gamma-L-Glutamyl-S-(hercyn-2-yl)-L-cysteine S-oxide + H2O <=> S-(Hercyn-2-yl)-L-cysteine S-oxide + L-Glutamate (R11021, EC 3.5.1.118). Catalysed by gamma-glutamyl hercynylcysteine S-oxide hydrolase: AOT96_01795.
5. S-(Hercyn-2-yl)-L-cysteine S-oxide <=> Ergothioneine. Reaction R11023. No gene is listed for this step.

This pathway is Metabolic pathways - Rhodococcus sp. 008.
KEGG pathway rhod01100
